A KEGG organism pathway
Organism: Mycobacterium tuberculosis CAS/NITR204 (Prokaryotes > Bacteria > Actinomycetota > Mycobacterium)
Projected from a reference pathway through KEGG orthologs, so not all of it need apply to this organism.

## Reactions
trans-Cinnamate => cis-3-(3-Carboxyethenyl)-3,5-cyclohexadiene-1,2-diol. trans-Cinnamate + Oxygen + NADH + H+ <=> cis-3-(3-Carboxyethenyl)-3,5-cyclohexadiene-1,2-diol + NAD+ (R06783, EC 1.14.12.19). Catalysed by 3-phenylpropionate/trans-cinnamate dioxygenase ferredoxin reductase component: J113_12960.
4-Hydroxy-2-oxopentanoate => Acetaldehyde. Acetaldehyde + Pyruvate <=> 4-Hydroxy-2-oxopentanoate (R00750, EC 4.1.3.39). Catalysed by 4-hydroxy 2-oxovalerate aldolase: J113_24260, J113_24720.
Acetaldehyde <=> Acetyl-CoA. Acetaldehyde + CoA + NAD+ <=> Acetyl-CoA + NADH + H+ (R00228, EC 1.2.1.10). Catalysed by acetaldehyde dehydrogenase: J113_24725.
5-Carboxy-2-pentenoyl-CoA => (3S)-3-Hydroxyadipyl-CoA. 5-Carboxy-2-pentenoyl-CoA + H2O <=> (3S)-3-Hydroxyadipyl-CoA (R06942, EC 4.2.1.17). Catalysed by enoyl-CoA hydratase: J113_10265.
(3S)-3-Hydroxyadipyl-CoA => 3-Oxoadipyl-CoA. (3S)-3-Hydroxyadipyl-CoA + NAD+ <=> 3-Oxoadipyl-CoA + NADH + H+ (R06941, EC 1.1.1.157). Catalysed by 3-hydroxybutyryl-CoA dehydrogenase: J113_03325.
Phenylpropanoate => cis-3-(Carboxy-ethyl)-3,5-cyclo-hexadiene-1,2-diol. Phenylpropanoate + Oxygen + NADH + H+ <=> cis-3-(Carboxy-ethyl)-3,5-cyclo-hexadiene-1,2-diol + NAD+ (R06782, EC 1.14.12.19). Catalysed by 3-phenylpropionate/trans-cinnamate dioxygenase ferredoxin reductase component: J113_12960.
Phenylpyruvate <=> L-Phenylalanine. L-Phenylalanine + 2-Oxoglutarate <=> Phenylpyruvate + L-Glutamate (R00694, EC 2.6.1.9). Catalysed by histidinol-phosphate aminotransferase: J113_11125, J113_26330.
2-Phenylacetamide => Phenylacetic acid. 2-Phenylacetamide + H2O <=> Phenylacetic acid + Ammonia (R02540, EC 3.5.1.4). Catalysed by amidase: J113_20010, J113_23635.
L-Phenylalanine => 2-Phenylacetamide. L-Phenylalanine + Oxygen <=> 2-Phenylacetamide + CO2 (R00698, EC 1.11.1.21). Catalysed by catalase-peroxidase: J113_13195.
Phenethylamine <=> Phenylacetaldehyde. Phenethylamine + Oxygen + H2O <=> Phenylacetaldehyde + Ammonia + Hydrogen peroxide (R02613, EC 1.4.3.4). Catalysed by monoamine oxidase: J113_22075.

Name of this pathway: Phenylalanine metabolism - Mycobacterium tuberculosis CAS/NITR204
KEGG pathway mtuc00360
Class: Metabolism > Amino acid metabolism
